119856.8 (emmamglass/PATHGENN), a genome-scale metabolic model of Francisella tularensis subsp. tularensis: subsystems with one or two reactions
The model file names no subsystems; reactions are grouped by the subsystem or pathway that their identifiers have in BiGG, VMH, KEGG or MetaCyc, so a group may be only a fragment of its pathway.
Gene identifiers with a prefix, such as fto:X557_08010, appear to be sequence matches in KEGG and can belong to other species.

C5-Branched dibasic acid metabolism
1. Itaconate--CoA ligase (ADP-forming), EC 6.2.1.5
   Itaconate + ATP + CoA <-> Itaconyl-CoA + ADP + Phosphate  (cytosol)
   Genes: fto:X557_08010 or ftu:FTT_0503c

beta-alanine biosynthesis II
1. Propionate--Coa Ligase, EC 6.2.1.1, 6.2.1.17
   ATP + CoA + Propionate -> Propionyl-CoA + PPi + AMP + H+  (cytosol)
   Genes: tts:Ththe16_1264 or ftn:FTN_0730

molybdenum cofactor biosynthesis
1. ATP:molybdopterin adenylyltransferase, EC 2.7.7.75
   Molybdopterin + ATP <-> 5'-O-{[({[(5aR,8R,9aR)-2-amino-4-oxo-6-sulfanyl-7-sulfido-3,5,5a,8,9a,10-hexahydro-4H-pyrano[3,2-g]pteridin-8-yl]methoxy}phosphinato)oxy]phosphinato}adenosine + PPi  (cytosol)
   Genes: bbay:A4V04_07180
2. Adenylyl-Molybdopterin:Molybdate Molybdate Transferase (Amp-Forming), EC 2.10.1.1
   Molybdate + 5'-O-{[({[(5aR,8R,9aR)-2-amino-4-oxo-6-sulfanyl-7-sulfido-3,5,5a,8,9a,10-hexahydro-4H-pyrano[3,2-g]pteridin-8-yl]methoxy}phosphinato)oxy]phosphinato}adenosine + H+ <-> Mo-molybdopterin + H2O + AMP  (cytosol)
   Genes: aai:AARI_04680 or iva:Isova_2221 or lxl:KDY119_02433

cyanate degradation
1. Carbonic acid hydro-lyase, EC 4.2.1.1
   H+ + H2CO3 <-> H2O + CO2  (cytosol)
   Genes: agu:AS4_30450 or alg:AQULUS_11450 or ftd:AS84_1434

pyruvate fermentation to acetate and lactate I
1. Pyruvate Dehydrogenase, EC 1.2.1.-, 1.2.1.M10, 1.2.4.1
   NAD + CoA + Pyruvate <-> NADH + CO2 + Acetyl-CoA  (cytosol)
   Genes: ftd:AS84_1012 or ftd:AS84_1011 or ftd:AS84_1013 or strs:SSAL8618_03795

Styrene degradation
1. Acrylamidase, EC 3.5.1.4
   Acrylamide + H2O -> Acrylate + NH3  (cytosol)
   Genes: lagg:B0E33_10030 or vei:Veis_0353

Biosynthesis of unsaturated fatty acids
1. rxn07573, EC 1.1.1.-
   3-Oxostearoyl-CoA + NADPH + H+ <-> 3-Hydroxystearoyl-CoA + NADP  (cytosol)
   Genes: lpak:GDS87_19780 or fll:EI427_03530 or baco:OXB_1758 or ftn:FTN_1339 or sfq:C7J90_08200 or ftr:NE061598_06615 or abi:Aboo_0217 or spsc:E2P86_05935 or ftd:AS84_1703

Caprolactam degradation
1. N-cyclohexylformamide hydro-lyase, EC 4.2.1.103
   N-Cyclohexylformamide + H+ <-> Cyclohexyl isocyanide + H2O  (cytosol)
   Genes: gur:Gura_3530
2. epsilon-Caprolactone lactonohydrolase, EC 3.1.1.-, 3.1.1.17
   2-Oxepanone + H2O -> 6-Hydroxyhexanoate + H+  (cytosol)
   Genes: kphy:AOZ06_24390 or gmr:GmarT_39380

Limonene and pinene degradation
1. 4-isopropenyl-7-methyloxepan-2-one lactonohydrolase, EC 3.1.1.83
   (4S,7R)-4-Isopropenyl-7-methyl-2-oxo-oxepanone + H2O -> (3S)-6-Hydroxy-3-isopropenyl-heptanoate + H+  (cytosol)
   Genes: kphy:AOZ06_24390
2. Aldehyde:NAD+ oxidoreductase, EC 1.2.1.3
   Perillaldehyde + H2O + NAD <-> Perillic acid + NADH + 2 H+  (cytosol)
   Genes: ftd:AS84_1566

Synthesis and degradation of ketone bodies
1. 3-Hydroxybutanoate:Nad+ Oxidoreductase, Glyoxysome, EC 1.1.1.30
   (R)-3-Hydroxybutanoate + NAD <-> NADH + H+ + Acetoacetate  (cytosol)
   Genes: ftd:AS84_1733
2. Acetoacetate Carboxy-Lyase (Acetone-Forming), EC 4.1.1.4
   Acetoacetate + H+ -> Acetone + CO2  (cytosol)
   Genes: ftd:AS84_221 or ftd:AS84_1732

D-Alanine metabolism
1. ALAR, EC 5.1.1.1
   L-Alanine <-> D-Alanine  (cytosol)
   Genes: ftd:AS84_388 or ftd:AS84_1796
2. ALAALAr, EC 6.3.2.4
   2 D-Alanine + ATP -> ADP + Phosphate + H+ + Ala-Ala  (cytosol)
   Genes: ftn:FTN_0161 or fpsz:AMR72_04580

superpathway of (Kdo)2-lipid A biosynthesis
1. D-Arabinose-5-Phosphate Aldose-Ketose-Isomerase, EC 5.3.1.13
   D-Ribulose5-phosphate <-> D-Arabinose5-phosphate  (cytosol)
   Genes: fty:CH70_703

Carbon fixation in photosynthetic organisms
1. Transketolase, Putative, EC 2.2.1.1
   D-fructose-6-phosphate + Glyceraldehyde3-phosphate <-> D-Xylulose5-phosphate + D-Erythrose4-phosphate  (cytosol)
   Genes: fty:CH70_610
2. Sedoheptulose 1,7-Bisphosphate D-Glyceraldehyde-3-Phosphate-Lyase, EC 4.1.2.-, 4.1.2.13
   Glycerone-phosphate + D-Erythrose4-phosphate <-> Sedoheptulose 1,7-bisphosphate  (cytosol)
   Genes: ftn:FTN_1329

Fluorobenzoate degradation
1. 5-fluoromuconolactone lactonohydrolase, EC 3.1.1.45
   5-Fluoromuconolactone + H2O <-> F- + 2 H+ + Maleylacetate  (cytosol)
   Genes: srub:C2R22_03425 or xba:C7S18_18470
2. 4-fluoromuconolactone lactonohydrolase, EC 3.1.1.45
   4-Fluoromuconolactone + H2O <-> 2 H+ + F- + Maleylacetate  (cytosol)
   Genes: srub:C2R22_03425 or xba:C7S18_18470

Toluene degradation
1. Dienelactone Hydrolase, EC 3.1.1.45
   2-Chloro-5-methyl-cis-dienelactone + H2O <-> 2-Chloro-5-methylmaleylacetate + H+  (cytosol)
   Genes: srub:C2R22_03425 or xba:C7S18_18470
2. Dienelactone Hydrolase, EC 3.1.1.45
   3-Chloro-2-methylmaleylacetate + H+ -> 3-Chloro-2-methyldienelactone + H2O  (cytosol)
   Genes: srub:C2R22_03425 or xba:C7S18_18470

superpathway of cytosolic glycolysis (plants), pyruvate dehydrogenase and TCA cycle
1. 2-Oxoglutarate dehydrogenase complex, EC 1.2.1.M9, 1.2.4.2, 1.8.1.4
   NAD + CoA + 2-Oxoglutarate <-> NADH + CO2 + Succinyl-CoA  (cytosol)
   Genes: ftd:AS84_1013 or ftd:AS84_856 or strs:SSAL8618_03795 or ftd:AS84_855

Aminoacyl-tRNA biosynthesis
1. Glu-Trna(Gln):L-Glutamine Amido-Ligase(Adp-Forming), EC 6.3.5.7
   Glu-tRNA(Gln) + H2O + ATP + L-Glutamine <-> Gln-tRNA(Gln) + ADP + Phosphate + L-Glutamate + H+  (cytosol)
   Genes: ftd:AS84_801 or ftd:AS84_799 or ftd:AS84_800
2. Asp-tRNA(Asn):L-glutamine amido-ligase (ADP-forming), EC 6.3.5.6
   Asn-tRNA(Asn) + ADP + Phosphate + L-Glutamate + 2 H+ <-> Asp-tRNA(Asn) + H2O + ATP + L-Glutamine  (cytosol)
   Genes: ftd:AS84_801 or ftd:AS84_799 or ftd:AS84_800

Naphthalene degradation
1. Alcohol:Nad+ Oxidoreductase, EC 1.1.1.1
   (2-Naphthyl)methanol + NAD <-> 2-Naphthaldehyde + NADH + H+  (cytosol)
   Genes: ftd:AS84_291 or efa:EF0111
2. 1-Hydroxymethylnaphthalene:Nad+ Oxidoreductase, EC 1.1.1.1
   1-Naphthalenemethanol + NAD <-> 1-Naphthaldehyde + NADH + H+  (cytosol)
   Genes: ftd:AS84_291 or efa:EF0111

Retinol metabolism
1. Retinol Dehydrogenase, EC 1.1.1.1, 1.1.1.105
   Retinol + NAD <-> Retinal + NADH + H+  (cytosol)
   Genes: ftd:AS84_291 or efa:EF0111
2. Beta-Carotene 15,15'-Monooxygenase, EC 1.13.11.63, 1.14.99.36
   beta-Carotene + O2 -> 2 Retinal  (cytosol)
   Genes: fpt:BZ13_1936

Biosynthesis of ansamycins
1. 1-deoxy-1-imino-D-erythrose 4-phosphate synthase, EC 2.2.1.1
   Aminofructose 6-phosphate + ribose-5-phosphate <-> Iminoerythrose 4-phosphate + Sedoheptulose7-phosphate  (cytosol)
   Genes: fty:CH70_610

Arachidonic acid metabolism
1. Glutathione: 15-HPETE oxidoreductase, EC 1.11.1.9
   15(S)-HPETE + 2 GSH -> Oxidized glutathione + 15(S)-HETE + H2O  (cytosol)
   Genes: ftl:FTL_1383 or pub:SAR11_1004
2. Glutathione: 5-HPETE oxidoreductase, EC 1.11.1.9
   5(S)-HPETE + 2 GSH -> 5-HETE + H2O + Oxidized glutathione  (cytosol)
   Genes: ftl:FTL_1383 or pub:SAR11_1004

Glycosphingolipid biosynthesis - ganglio series
1. N-Acetyl-D-galactosaminyl-(N-acetylneuraminyl)-D-galactosyl-D- glucosylceramide N-acetylhexosaminohydrolase, EC 3.2.1.52
   GM2 + H2O <-> N-Acetyl-beta-D-galactosamine + GM3  (cytosol)
   Genes: ark:D6B99_12610

dTDP-3-acetamido-alpha-D-fucose biosynthesis
1. Dtdp-3-Amino-3,6-Dideoxy-Alpha-D-Galactopyranose:2-Oxoglutarate Aminotransferase, EC 2.6.1.90
   dTDP-3-amino-3,6-dideoxy-alpha-D-galactopyranose + 2-Oxoglutarate <-> TDP-3-keto-6-deoxy--alphaD-galactose + L-Glutamate  (cytosol)
   Genes: ag:AAS55722
2. Dtdp-4-Dehydro-6-Deoxy-Alpha-D-Glucopyranose:Dtdp-3-Dehydro-6-Deoxy-Alpha-D-Galactopyranose Isomerase, EC 5.3.2.3
   dTDP-4-oxo-6-deoxy-D-glucose <-> TDP-3-keto-6-deoxy--alphaD-galactose  (cytosol)
   Genes: ag:AAS55720

Steroid hormone biosynthesis
1. Estrone 3-sulfate sulfohydrolase, EC 3.1.6.1, 3.1.6.2
   Estrone 3-sulfate + H2O -> Estrone + Sulfate + H+  (cytosol)
   Genes: vir:X953_15095

Butirosin and neomycin biosynthesis
1. FMNH2:NAD+ oxidoreductase, EC 1.5.1.-, 1.5.1.29, 1.5.1.39
   FMNH2 + NAD <-> NADH + FMN + H+  (cytosol)
   Genes: lcr:LCRIS_01859

Penicillin and cephalosporin biosynthesis
1. N-(5-Amino-5-Carboxypentanoyl)-L-Cysteinyl-D-Valine Synthase, EC 6.3.2.26
   L-Valine + H2O + 3 ATP + L-Cysteine + L-2-Aminoadipate -> ACV + 3 PPi + 3 AMP + 6 H+  (cytosol)
   Genes: amyy:YIM_39185
2. rxn03327, EC 1.21.3.1
   O2 + ACV -> Isopenicillin N + 2 H2O  (cytosol)
   Genes: psuu:Psuf_059690

Phenylpropanoid biosynthesis
1. S-Adenosyl-L-Methionine:Caffeoyl-Coa 3-O-Methyltransferase, EC 2.1.1.104
   5-Hydroxyferuloyl-CoA + S-Adenosyl-L-methionine <-> Sinapoyl-CoA + S-Adenosyl-homocysteine + H+  (cytosol)
   Genes: frt:F7308_1931 or ftx:AW25_240 or ftd:AS84_1460

Cyanoamino acid metabolism
1. (5-Glutamyl)-peptide:amino-acid 5-glutamyltransferase, EC 2.3.2.2
   L-3-Cyanoalanine + L-Glutamate <-> gamma-Glutamyl-beta-cyanoalanine + H2O  (cytosol)
   Genes: fty:CH70_773 or ftr:NE061598_06840

Sulfur metabolism
1. thiosulfate:cyanide sulfurtranserase, EC 2.8.1.1
   HCN + H2S2O3 <-> Thiocyanate + Sulfite + H+  (cytosol)
   Genes: fty:CH70_6

Kdo transfer to lipid IVA III (Chlamydia)
1. Cmp-3-Deoxy-D-Manno-Oct-2-Ulosonate:(Kdo)2-Lipid Iva 3-Deoxy-D-Manno-Oct-2-Ulosonate Transferase [(2->8) Glycosidic Bond-Forming], EC 2.4.99.14
   CMP-KDO + kdo2-lipid iva <-> Kdo3-lipid IVA + CMP + H+  (cytosol)
   Genes: ftu:FTT_1561

sulfide oxidation III (persulfide dioxygenase)
1. S-sulfanylglutathione:oxygen oxidoreductase, EC 1.13.11.18
   S-Sulfanylglutathione + H2O + O2 -> GSH + H+ + Sulfite  (cytosol)
   Genes: fto:X557_03390

Geraniol degradation
1. 3-methylcrotonyl-CoA:acetyl-CoA C-acyltransferase, EC 2.3.1.-, 2.3.1.16
   5-Methyl-3-oxo-4-hexenoyl-CoA + CoA <-> Dimethylacryloyl-CoA + Acetyl-CoA  (cytosol)
   Genes: ftd:AS84_1066
2. 7-methyl-3-oxo-6-octenoyl-CoA:acetyl-CoA C-acyltransferase, EC 2.3.1.-, 2.3.1.16
   7-Methyl-3-oxo-6-octenoyl-CoA + CoA <-> 5-Methylhex-4-enoyl-CoA + Acetyl-CoA  (cytosol)
   Genes: ftd:AS84_1066

Ethylbenzene degradation
1. R05506, EC 2.3.1.-, 2.3.1.16
   Benzoyl acetyl-CoA + CoA <-> Acetyl-CoA + Benzoyl-CoA  (cytosol)
   Genes: ftd:AS84_1066

unsaturated, even numbered fatty acid beta-oxidation
1. Atech2, EC 4.2.1.119, 4.2.1.17, 4.2.1.55
   3-Hydroxybutanoyl-CoA <-> H2O + Crotonyl-CoA  (cytosol)
   Genes: dex:HWD60_13890

iron reduction and absorption
1. RXN-9458.ce
   2 Fe2+ [extracellular] <-> 2 Fe2+ [cytosol]

L-lysine degradation VI
1. L-Lysine:2-Oxoglutarate 6-Aminotransferase
   2-Oxoglutarate + L-Lysine <-> Allysine + L-Glutamate  (cytosol)

L-valine degradation I
1. 3-Methyl-2-Oxobutanoate:Nad+ Oxidoreductase (Coa-Mehtylpropanoylating), EC 1.2.1.25
   NAD + CoA + 3-Methyl-2-oxobutanoate <-> NADH + CO2 + Isobutyryl-CoA  (cytosol)

nitrite-dependent anaerobic methane oxidation
1. R09996
   2 NO <-> O2 + N2  (cytosol)

nitrogen fixation I (ferredoxin)
1. NITROGENASE-RXN, EC 1.18.6.1
   8 Reduced-ferredoxins + 16 H2O + 16 ATP + N2 <-> 8 Oxidized-ferredoxins + 16 ADP + 16 Phosphate + 2 NH3 + 6 H+ + H2  (cytosol)

nitrogen fixation II (flavodoxin)
1. Reduced Flavodoxin:Dinitrogen Oxidoreductase (Atp-Hydrolysing), EC 1.19.6.1
   6 Reduced-flavodoxins + H2O + ATP + 7 H+ + N2 <-> 6 Oxidized-flavodoxins + ADP + Phosphate + 2 NH3  (cytosol)